Lactobacillus rhamnosus ATCC 8530 (Tjmoutinho/Lactobacillus): Riboflavin metabolism
Organism: Lacticaseibacillus rhamnosus ATCC 8530
3 reactions and 2 genes.
The model file names no subsystems; reactions are grouped by the subsystem or pathway that their identifiers have in BiGG, VMH, KEGG or MetaCyc, so a group may be only a fragment of its pathway.

reaction | equation | compartment | EC | gene rule | PMID
rxn00392_c: ATP:riboflavin 5'-phosphotransferase | ATP + Riboflavin <=> ADP + FMN + H+ | cytosol | 2.7.1.26 | 1088720_._3_._peg_._1518 and 1088720_._3_._peg_._1518 | -
rxn00122_c: ATP:FMN adenylyltransferase | ATP + FMN => PPi + FAD | cytosol | 2.7.7.2 | 1088720_._3_._peg_._1518 and 1088720_._3_._peg_._1518 | -
rxn02475_c: 2,5-Diamino-6-hydroxy-4-(5-phosphoribosylamino)-pyrimidine 2-aminohydrolase | H2O + H+ + 2,5-Diamino-6-(5'-phosphoribosylamino)-4-pyrimidineone => NH3 + 5-Amino-6--5-phosphoribosylaminouracil | cytosol | 3.5.4.26 | 1088720_._3_._peg_._1077 | -